Results_151012_ethanol_0.25_iMM904_NADcorrected_1127_FTHFLm (tlawrence3/Tasmanian-Devil): Transport
Organism: Saccharomyces cerevisiae S288C
19 reactions and 15 genes.
The model file names no subsystems; reactions are grouped by the subsystem or pathway that their identifiers have in BiGG, VMH, KEGG or MetaCyc, so a group may be only a fragment of its pathway.

- L_Aspartate [extracellular space] + H [extracellular space] <=> L_Aspartate [cytosol] + H [cytosol]. L aspartate reversible transport via proton symport, encoded by AGP3 [YFL055W] or GAP1 [YKR039W] or DIP5 [YPL265W].
- R R 2 3 Butanediol [cytosol] <=> R R 2 3 Butanediol [extracellular space]. R R  butanediol transport, no gene assigned.
- Cytosine [extracellular space] + H [extracellular space] => Cytosine [cytosol] + H [cytosol]. Cytosine transport in via proton symport, encoded by FCY2 [YER056C] or FCY21 [YER060W] or FCY22 [YER060W-A] or TPN1 [YGL186C].
- Cytidine [extracellular space] + H [extracellular space] => Cytidine [cytosol] + H [cytosol]. Cytidine transport in via proton symport, encoded by FUN26 [YAL022C].
- Fumarate [extracellular space] + H [extracellular space] <=> Fumarate [cytosol] + H [cytosol]. Fumarate reversible transport via symport, no gene assigned.
- L_Glutamate [extracellular space] + H [extracellular space] <=> L_Glutamate [cytosol] + H [cytosol]. L glutamate transport via proton symport  reversible, encoded by AGP3 [YFL055W] or STL1 [YDR536W] or GAP1 [YKR039W] or AGP1 [YCL025C] or DIP5 [YPL265W].
- Indole 3 acetaldehyde [cytosol] <=> Indole 3 acetaldehyde [extracellular space]. Indoleacetaldehyde transport  extracellular, no gene assigned.
- H [extracellular space] + L_Isoleucine [extracellular space] <=> H [cytosol] + L_Isoleucine [cytosol]. L isoleucine reversible transport via proton symport, encoded by TAT1 [YBR069C] or GAP1 [YKR039W] or AGP1 [YCL025C] or BAP2 [YBR068C] or BAP3 [YDR046C].
- H [extracellular space] + Inosine [extracellular space] => H [cytosol] + Inosine [cytosol]. Inosine transport in via proton symport, no gene assigned.
- H [extracellular space] + L_Leucine [extracellular space] <=> H [cytosol] + L_Leucine [cytosol]. L leucine reversible transport via proton symport, encoded by TAT1 [YBR069C] or GAP1 [YKR039W] or AGP1 [YCL025C] or BAP2 [YBR068C] or BAP3 [YDR046C] or GNP1 [YDR508C].
- H [extracellular space] + L_Malate [extracellular space] <=> H [cytosol] + L_Malate [cytosol]. L malate reversible transport via proton symport, no gene assigned.
- H [extracellular space] + L_Phenylalanine [extracellular space] <=> H [cytosol] + L_Phenylalanine [cytosol]. L phenylalanine reversible transport via proton symport, encoded by GAP1 [YKR039W] or AGP1 [YCL025C] or TAT2 [YOL020W] or BAP2 [YBR068C] or BAP3 [YDR046C].
- H [extracellular space] + Riboflavin [extracellular space] => H [cytosol] + Riboflavin [cytosol]. Riboflavin transport in via proton symport, no gene assigned.
- H [extracellular space] + L_Serine [extracellular space] <=> H [cytosol] + L_Serine [cytosol]. L serine reversible transport via proton symport, encoded by AGP3 [YFL055W] or AGP1 [YCL025C] or GNP1 [YDR508C] or GAP1 [YKR039W] or DIP5 [YPL265W].
- H [extracellular space] + Thymidine [extracellular space] => H [cytosol] + Thymidine [cytosol]. Thymidine transport in via proton symport, no gene assigned.
- H [extracellular space] + L_Threonine [extracellular space] <=> H [cytosol] + L_Threonine [cytosol]. L threonine reversible transport via proton symport, encoded by GAP1 [YKR039W] or TAT1 [YBR069C] or AGP1 [YCL025C] or GNP1 [YDR508C].
- H [extracellular space] + L_Tryptophan [extracellular space] <=> H [cytosol] + L_Tryptophan [cytosol]. L tryptophan reversible transport via proton symport, encoded by TAT1 [YBR069C] or GAP1 [YKR039W] or TAT2 [YOL020W] or BAP2 [YBR068C] or BAP3 [YDR046C].
- H [extracellular space] + L_Tyrosine [extracellular space] <=> H [cytosol] + L_Tyrosine [cytosol]. L tyrosine reversible transport via proton symport, encoded by TAT1 [YBR069C] or GAP1 [YKR039W] or AGP1 [YCL025C] or BAP2 [YBR068C] or TAT2 [YOL020W] or BAP3 [YDR046C] or AGP1 [YCL025C].
- H [extracellular space] + L_Valine [extracellular space] <=> H [cytosol] + L_Valine [cytosol]. L valine reversible transport via proton symport, encoded by GAP1 [YKR039W] or AGP1 [YCL025C] or BAP3 [YDR046C] or TAT1 [YBR069C] or BAP2 [YBR068C].

Genes: AGP3, GAP1, DIP5, FCY2, FCY21, FCY22, TPN1, FUN26, STL1, AGP1, TAT1, BAP2, BAP3, GNP1, TAT2